Lactobacillus reuteri strain 117r (Tjmoutinho/Lactobacillus): Atrazine degradation
Organism: Limosilactobacillus reuteri
4 reactions and 3 genes.
The model file names no subsystems; reactions are grouped by the subsystem or pathway that their identifiers have in BiGG, VMH, KEGG or MetaCyc, so a group may be only a fragment of its pathway.

1. rxn04779, EC 3.5.4.-
   H2O + H+ + Cyromazine ⇌ NH3 + N-Cyclopropylammeline  (cytosol)
   Genes: 1598_._324_._peg_._2038

2. rxn04780, EC 3.5.4.-
   H2O + H+ + N-Cyclopropylammeline ⇌ NH3 + N-Cyclopropylammelide  (cytosol)
   Genes: 1598_._324_._peg_._2038

3. rxn04781, EC 3.5.4.-
   H2O + H+ + N-Cyclopropylammelide ⇌ Cyanuric acid + Cyclopropylamine  (cytosol)
   Genes: 1598_._324_._peg_._2038

4. biuret amidohydrolase, EC 3.5.1.84
   H2O + Biuret ⇌ NH3 + Allophanate  (cytosol)
   Genes: 1598_._324_._peg_._1333 or 1598_._324_._peg_._2052

Genes: 1598_._324_._peg_._2038, 1598_._324_._peg_._1333, 1598_._324_._peg_._2052